Diel_Model_AraGEM (LucianaMartins26/DielModels): Reactions with no subsystem (part 17 of 17)
Organism: Arabidopsis thaliana
2917 reactions and 1378 genes.

- 3-Hydroxy-N6,N6,N6-trimethyl-L-lysine Night → 4-Trimethylammoniobutanal Night + Glycine_c Night in the cytosol Night. glycine hydroxymethyltransferase, putative / serine hydroxymethyltransferase, putative / serine/threonine aldolase, putative, no gene assigned.
- Lipoylprotein Night + Glycine_m Night → S-Aminomethyldihydrolipoylprotein Night + CO2_m Night in the mitochondrion Night. glycine dehydrogenase [decarboxylating], putative / glycine decarboxylase, putative / glycine cleavage system P-protein, putative, no gene assigned.
- Selenite Night + Reduced ferredoxin Night → Selenide Night + Oxidized ferredoxin Night in the cytosol Night. sulphite reductase, no gene assigned.
- L-Dopachrome Night → 5,6-Dihydroxyindole Night + CO2_c Night in the cytosol Night. 2,3-biphosphoglycerate-independent phosphoglycerate mutase family protein / phosphoglyceromutase family protein, no gene assigned.
- Biliverdin Night + Reduced ferredoxin Night → (3Z)-Phytochromobilin Night + Oxidized ferredoxin Night in the cytosol Night. phytochromobilin:ferredoxin oxidoreductase, chloroplast / phytochromobilin synthase (HY2), no gene assigned.
- Secologanin Night + Tryptamine Night → 3-alpha(S)-Strictosidine Night + H2O_c Night in the cytosol Night. strictosidine synthase family protein, no gene assigned.
- Xanthurenic acid Night → 8-Methoxykynurenate Night in the cytosol Night. protein arginine N-methyltransferase family protein, no gene assigned.
- 2-Hydroxymuconate Night → (Z)-5-Oxohex-2-enedioate Night in the cytosol Night. enoyl-CoA hydratase/isomerase family, no gene assigned.
- 3-Phosphonopyruvate Night → Phosphonoacetaldehyde Night + CO2_c Night in the cytosol Night. 2,3-biphosphoglycerate-independent phosphoglycerate mutase family protein / phosphoglyceromutase family protein, no gene assigned.
- Methylcobalamin Night + Phosphonoacetaldehyde Night → 2-Hydroxypropylphosphonate Night + Vitamin B12 Night in the cytosol Night. protein arginine N-methyltransferase family protein, no gene assigned.
- 2-Hydroxyhepta-2,4-dienedioate Night → 2-Oxohept-3-enedioate Night in the cytosol Night. enoyl-CoA hydratase/isomerase family, no gene assigned.
- 3-Hydroxy-L-kynurenine Night → 3-Hydroxykynurenamine Night + CO2_c Night in the cytosol Night. 2,3-biphosphoglycerate-independent phosphoglycerate mutase family protein / phosphoglyceromutase family protein, no gene assigned.
- Tetrahydrofolyl-[Glu](n) Night → Poly-L-glutamate Night + Tetrahydrofolate Night in the cytosol Night. gamma-glutamyl hydrolase, putative / gamma-Glu-X carboxypeptidase, putative / conjugase, putative, no gene assigned.
- 3,4',5-Trihydroxystilbene Night → 3,3',4'5-Tetrahydroxystilbene Night in the cytosol Night. cytochrome P450, putative, no gene assigned.
- (R)-2,3-Dihydroxy-3-methylbutanoate Night → 3-Methyl-2-oxobutanoic acid Night + H2O_c Night in the cytosol Night. dehydratase family, no gene assigned.
- 4alpha-Methylcholesta-8-en-3beta-ol Night → Methostenol Night in the cytosol Night. C-8,7 sterol isomerase, no gene assigned.
- trans-beta-D-Glucosyl-2-hydroxycinnamate Night → cis-beta-D-Glucosyl-2-hydroxycinnamate Night in the cytosol Night. glutathione S-transferase zeta 1 (GSTZ1) (GST18), no gene assigned.
- 5-Amino-4-imidazole carboxylate Night → 5-Aminoimidazole Night + CO2_c Night in the cytosol Night. 2,3-biphosphoglycerate-independent phosphoglycerate mutase family protein / phosphoglyceromutase family protein, no gene assigned.
- Zymosterol Night → 5alpha-Cholesta-7,24-dien-3beta-ol Night in the cytosol Night. C-8,7 sterol isomerase, no gene assigned.
- Holo-[carboxylase] Night → N6-D-Biotinyl-L-lysine Night + Peptide Night in the cytosol Night. ubiquitin thiolesterase otubain-like protein, no gene assigned.
- 2-Carboxy-2,3-dihydro-5,6-dihydroxyindole Night → 5,6-Dihydroxyindole Night + CO2_c Night in the cytosol Night. 2,3-biphosphoglycerate-independent phosphoglycerate mutase family protein / phosphoglyceromutase family protein, no gene assigned.
- Se-Methylselenocysteine Night + (5-L-Glutamyl)-peptide Night → gamma-Glutamyl-Se-methylselenocysteine Night + Peptide Night in the cytosol Night. gamma-glutamyltranspeptidase family protein, no gene assigned.
- Uroporphyrinogen I Night → Coproporphyrinogen I Night + 4 CO2_c Night in the cytosol Night. uroporphyrinogen decarboxylase, putative / UPD, putative, no gene assigned.
- (R)-2,3-Dihydroxy-3-methylpentanoate Night → H2O_c Night + (S)-3-Methyl-2-oxopentanoic acid Night in the cytosol Night. dehydratase family, no gene assigned.
- Maltose_c Night → Amylose Night + Glucose Night in the cytosol Night. glycoside hydrolase family 77 protein, located in cytosol, no gene assigned.
- 1-Phenylethanol Night → Acetophenone Night + 2 e- Night + 2 H+_c Night in the cytosol Night. ketose-bisphosphate aldolase class-II family protein, no gene assigned.
- Bis(4'-chlorophenyl)acetate Night → Bis(4'-chlorophenyl)methane Night + CO2_c Night in the cytosol Night. 2,3-biphosphoglycerate-independent phosphoglycerate mutase family protein / phosphoglyceromutase family protein, no gene assigned.
- all-trans-Hexaprenyl diphosphate Night + 4-Hydroxybenzoate Night → 3-Hexaprenyl-4-hydroxybenzoate Night + Pyrophosphate_c Night in the cytosol Night. UbiA prenyltransferase family protein, no gene assigned.
- 2-C-Methyl-D-erythritol 2,4-cyclodiphosphate Night + Protein dithiol Night → 1-Hydroxy-2-methyl-2-butenyl 4-diphosphate Night + Protein disulfide Night + H2O_c Night in the cytosol Night. GcpE protein; nuclear gene for chloroplast product, no gene assigned.
- G10526 Night + GDP-D-mannose Night → G00006 Night + GDP Night in the cytosol Night. glycosyl transferase family 1 protein, no gene assigned.
- Sphingosine 1-phosphate Night → Ethanolamine phosphate Night + Hexadecanal Night in the cytosol Night. pyridoxal-dependent decarboxylase family protein, no gene assigned.
- Pseudotropine Night → Acetylpseudotropine Night in the cytosol Night. branched chain alpha-keto acid dehydrogenase E2 subunit (din3), no gene assigned.
- Naphthyl-2-methyl-succinyl-CoA Night → Naphthyl-2-methylene-succinyl-CoA Night + 2 H+_c Night in the cytosol Night. 3-oxo-5-alpha-steroid 4-dehydrogenase, putative / steroid 5-alpha-reductase, putative, no gene assigned.
- Naphthyl-2-hydroxymethyl-succinyl CoA Night → Naphthyl-2-oxomethyl-succinyl-CoA Night + 2 H+_c Night in the cytosol Night. ketose-bisphosphate aldolase class-II family protein, no gene assigned.
- cis-1,2-Dihydroxy-1,2-dihydro-8-carboxynaphthalene Night → 1,2-Dihydroxy-8-carboxynaphthalene Night in the cytosol Night. ketose-bisphosphate aldolase class-II family protein, no gene assigned.
- 2-Hydroxyisophthalic acid Night → Salicylate Night + CO2_c Night in the cytosol Night. 2,3-biphosphoglycerate-independent phosphoglycerate mutase family protein / phosphoglyceromutase family protein, no gene assigned.
- (R)-3-Hydroxybutanoyl-CoA Night → Poly-beta-hydroxybutyrate Night + CoA_c Night in the cytosol Night. poly(R)-hydroxyalkanoic acid synthase, class I;Acyltransferases, no gene assigned.
- (R)-3-Hydroxybutanoyl-CoA Night → Poly-beta-hydroxybutyrate Night + CoA_m Night in the mitochondrion Night. poly(R)-hydroxyalkanoic acid synthase, class I;Acyltransferases, no gene assigned.
- (R)-3-Hydroxybutanoyl-CoA Night → Poly-beta-hydroxybutyrate Night + CoA Night in the plastid Night. poly(R)-hydroxyalkanoic acid synthase, class I;Acyltransferases, no gene assigned.
- (R)-3-Hydroxybutanoyl-CoA Night → Poly-beta-hydroxybutyrate Night + CoA_x Night in the peroxisome Night. poly(R)-hydroxyalkanoic acid synthase, class I;Acyltransferases, no gene assigned.
- N-(5-Phospho-D-ribosyl)anthranilate Night → 1-(2-Carboxyphenylamino)-1'-deoxy-D-ribulose 5'-phosphate Night in the cytosol Night. N-(5-Phospho-beta-D-ribosyl)anthranilate ketol-isomerase, no gene assigned.
- 1-(2-Carboxyphenylamino)-1'-deoxy-D-ribulose 5'-phosphate Night → CO2_c Night + H2O_c Night + Indoleglycerol phosphate Night in the cytosol Night. indole-3-glycerol phosphate synthase (IGPS), no gene assigned.
- 1-O-Sinapoyl-beta-D-glucose Night + (S)-Malate_c Night → Sinapoyl malate Night + D-Glucose Night in the cytosol Night. SNG1 (SINAPOYLGLUCOSE 1), serine carboxypeptidase, no gene assigned.
- Ribonucleoside diphosphate Night + Tryparedoxin Night → 2'-Deoxyribonucleoside diphosphate Night + Tryparedoxin disulfide Night + H2O_c Night in the cytosol Night. R1/RNR1 (RIBONUCLEOTIDE REDUCTASE 1); ribonucleoside-diphosphate reductase, no gene assigned.
- Trypanothione Night + Ribonucleoside diphosphate Night → Trypanothione disulfide Night + 2'-Deoxyribonucleoside diphosphate Night + H2O_c Night in the cytosol Night. R1/RNR1 (RIBONUCLEOTIDE REDUCTASE 1); ribonucleoside-diphosphate reductase, no gene assigned.
- 5-Hydroxyconiferyl alcohol Night → 5-Hydroxy-guaiacyl lignin Night in the cytosol Night. RCI3 (RARE COLD INDUCIBLE GENE 3); peroxidase, no gene assigned.
- delta7-Avenasterol Night → 5-Dehydroavenasterol Night in the cytosol Night. STE1 (STEROL 1); C-5 sterol desaturase, no gene assigned.
- 5-Dehydroavenasterol Night → Isofucosterol Night in the cytosol Night. DWF5 (DWARF 5); sterol delta7 reductase, no gene assigned.
- Episterol Night → 5-Dehydroepisterol Night in the cytosol Night. STE1 (STEROL 1); C-5 sterol desaturase, no gene assigned.
- 5-Dehydroepisterol Night → 24-Methylenecholesterol Night in the cytosol Night. DWF5 (DWARF 5); sterol delta7 reductase, no gene assigned.
- 2,3-Dimethyl-5-phytylquinol Night → gamma-Tocopherol Night in the cytosol Night. VTE1 (VITAMIN E DEFICIENT 1)  [SP:Q0WW11_ARATH TOCC_ARATH], no gene assigned.
- (2'S)-Deoxymyxol 2'-(2,4-di-O-methyl-alpha-L-fucoside) Night → (3R,2'S)-Myxol 2'-(2,4-di-O-methyl-alpha-L-fucoside) Night in the cytosol Night. BETA-OHASE 1 (BETA-HYDROXYLASE 1); beta-carotene hydroxylase, no gene assigned.
- (2'S)-Deoxymyxol 2'-alpha-L-fucoside Night → (3R,2'S)-Myxol 2'-alpha-L-fucoside Night in the cytosol Night. BETA-OHASE 1 (BETA-HYDROXYLASE 1); beta-carotene hydroxylase, no gene assigned.
- Echinenone Night → 3'-Hydroxyechinenone Night in the cytosol Night. BETA-OHASE 1 (BETA-HYDROXYLASE 1); beta-carotene hydroxylase, no gene assigned.
- 3'-Hydroxyechinenone Night → Adonixanthin Night in the cytosol Night. BETA-OHASE 1 (BETA-HYDROXYLASE 1); beta-carotene hydroxylase, no gene assigned.
- Echinenone Night → 3-Hydroxyechinenone Night in the cytosol Night. BETA-OHASE 1 (BETA-HYDROXYLASE 1); beta-carotene hydroxylase, no gene assigned.
- 3-Hydroxyechinenone Night → Adonixanthin Night in the cytosol Night. BETA-OHASE 1 (BETA-HYDROXYLASE 1); beta-carotene hydroxylase, no gene assigned.
- Canthaxanthin Night → Phoenicoxanthin Night in the cytosol Night. BETA-OHASE 1 (BETA-HYDROXYLASE 1); beta-carotene hydroxylase, no gene assigned.
- Phoenicoxanthin Night → Astaxanthin Night in the cytosol Night. BETA-OHASE 1 (BETA-HYDROXYLASE 1); beta-carotene hydroxylase, no gene assigned.
- Apoprotein Night + Octanoyl-[acp] Night → Protein N6-(octanoyl)lysine Night in the cytosol Night. LIP2 (LIPOYLTRANSFERASE 2), no gene assigned.
- Protein N6-(octanoyl)lysine Night + 2 S-Adenosyl-L-methionine Night → Protein N6-(lipoyl)lysine Night + 2 5'-Deoxyadenosine Night + 2 L-Methionine Night in the cytosol Night. LIP1 (LIPOIC ACID SYNTHASE 1); lipoic acid synthase, no gene assigned.
- (+)-(3S,4R)-cis-3,4-Dihydroxy-3,4-dihydrofluorene Night → 3,4-Dihydroxyfluorene Night + 2 H+_c Night in the cytosol Night. isoflavone reductase, putative, no gene assigned.
- Butein Night → Butin Night in the cytosol Night. A11/CFI/TT5 (TRANSPARENT TESTA 5); chalcone isomerase, no gene assigned.
- 2 Ferricytochrome c Day + L-Galactono-1,4-lactone Day → Ascorbate_c Day + 2 Ferrocytochrome c Day in the cytosol Day. L-galactono-1,4-lactone dehydrogenase, putative, encoded by GLDH [AT3G47930].
- 2 Monodehydroascorbate_c Day ⇌ Ascorbate_c Day + L-Dehydroascorbate_c Day in the cytosol Day. non enzymatic reaction, no gene assigned.
- Ascorbate_c Day + 2 Ferricytochrome c Day → 2 Ferrocytochrome c Day + 2 H+_c Day + L-Dehydroascorbate_c Day in the cytosol Day. ATGLDH (L-GALACTONO-1,4-LACTONE DEHYDOROGENASE); FAD binding / catalytic/ oxidoreductase, encoded by GLDH [AT3G47930].
- Uroporphyrinogen III Day → 4 CO2_c Day + Coproporphyrinogen III Day in the cytosol Day. uroporphyrinogen decarboxylase, putative / UPD, putative, no gene assigned.
- Coproporphyrinogen III Day + 2 S-Adenosyl-L-methionine Day → 2 5'-Deoxyadenosine Day + 2 CO2_c Day + 2 L-Methionine Day + Protoporphyrinogen IX Day in the cytosol Day. coproporphyrinogen oxidase - related, encoded by AT5G63290.
- (S)-2,3-Epoxysqualene Day → Lanosterol Day in the cytosol Day. lupeol synthase (LUP1) / 2,3-oxidosqualene-triterpenoid cyclase, no gene assigned.
- (S)-2,3-Epoxysqualene Day → Cycloartenol Day in the cytosol Day. lupeol synthase, putative / 2,3-oxidosqualene-triterpenoid cyclase, putative, encoded by LUP2 [AT1G78960] or CAS1 [AT2G07050] or LAS1 [AT3G45130] or PEN1 [AT4G15340] or PEN3 [AT5G36150] or MRN1 [AT5G42600].
- Cycloartenol Day + S-Adenosyl-L-methionine Day → 24-Methylenecycloartanol Day + S-Adenosyl-L-homocysteine Day in the cytosol Day. SMT1 (STEROL METHYLTRANSFERASE 1), encoded by SMT1 [AT5G13710].
- 2-Methyl-4-amino-5-hydroxymethylpyrimidine diphosphate Day + 4-Methyl-5-(2-phosphoethyl)-thiazole Day → Pyrophosphate_c Day + Thiamin monophosphate Day in the cytosol Day. thiamin biosynthesis protein, putative, encoded by TH1 [AT1G22940].
- ATP_c Day + L-Leucine Day + tRNA(Leu)_c Day → AMP_c Day + L-Leucyl-tRNA(Leu)_c Day + Pyrophosphate_c Day in the cytosol Day. tRNA synthetase class I (I, L, M and V) family protein, encoded by EMB2369 [AT4G04350].
- ATP_c Day + L-Tryptophan Day + tRNA(Trp)_c Day → AMP_c Day + L-Tryptophanyl-tRNA(Trp)_c Day + Pyrophosphate_c Day in the cytosol Day. tRNA synthetase class I (W and Y) family protein, encoded by AT3G04600.
- ATP_c Day + L-Valine Day + tRNA(Val)_c Day → AMP_c Day + L-Valyl-tRNA(Val)_c Day + Pyrophosphate_c Day in the cytosol Day. valyl-tRNA synthetase / valine--tRNA ligase (VALRS), encoded by TWN2 [AT1G14610] or DHAR3 [AT5G16710].
- 5-(2-Hydroxyethyl)-4-methylthiazole Day + ATP_c Day → 4-Methyl-5-(2-phosphoethyl)-thiazole Day + ADP_c Day in the cytosol Day. hydroxyethylthiazole kinase family protein, encoded by AT3G24030.
- 4-Amino-2-methyl-5-phosphomethylpyrimidine Day + ATP_c Day → 2-Methyl-4-amino-5-hydroxymethylpyrimidine diphosphate Day + ADP_c Day in the cytosol Day. thiamin biosynthesis protein, putative, encoded by TH1 [AT1G22940].
- ATP_c Day + Selenomethionine Day + tRNA(Met)_c Day → AMP_c Day + Pyrophosphate_c Day + Selenomethionyl-tRNA(Met) Day in the cytosol Day. methionyl-tRNA synthetase / methionine--tRNA ligase / MetRS (cpMetRS), encoded by OVA1 [AT3G55400] or AT4G13780.
- Kaempferol Day + S-Adenosyl-L-methionine Day → 3-Methoxyapigenin Day + S-Adenosyl-L-homocysteine Day in the cytosol Day. O-methyltransferase 1, encoded by OMT1 [AT5G54160].
- 1D-myo-Inositol 1,3,4,5,6-pentakisphosphate Day + ATP_c Day → ADP_c Day + myo-Inositol hexakisphosphate Day in the cytosol Day. protein kinase (ADK1), no gene assigned.
- Alkylphosphonate Day + Phenol Day → Alkane Day + Phenolic phosphate Day in the cytosol Day. protein kinase (ADK1), no gene assigned.
- 4-(Cytidine 5'-diphospho)-2-C-methyl-D-erythritol Day + ATP_c Day → 2-Phospho-4-(cytidine 5'-diphospho)-2-C-methyl-D-erythritol Day + ADP_c Day in the cytosol Day. 4-diphosphocytidyl-2-C-methyl-D-erythritol kinase (CMK) (CDPMEK), encoded by CDPMEK [AT2G26930].
- Pinocarveol Day → H+_c Day + Pinocarvone Day in the cytosol Day. ketose-bisphosphate aldolase class-II family protein, encoded by AT1G18270 or AT3G03330 or IBR1 [AT4G05530].
- Lycopene Day → delta-Carotene Day in the cytosol Day. lycopene epsilon cyclase, encoded by CYP78A8 [AT1G01190] or CYP86A4 [AT1G01600] or CYP77B1 [AT1G11600] or CYP71A18 [AT1G11610] or CYP71B28 [AT1G13090] or CYP71B29 [AT1G13100] or CYP78A5 [AT1G13710] or CYP71A12 [AT2G30750] or CYP71A13 [AT2G30770] or LYC [AT3G10230] or CYP90D1 [AT3G13730] or CYP71B16 [AT3G26150] or CYP71B17 [AT3G26160] or CYP71B19 [AT3G26170] or CYP71B21 [AT3G26190] or CYP71B22 [AT3G26200] or CYP71B23 [AT3G26210] or CYP71B3 [AT3G26220] or CYP71B24 [AT3G26230] or CYP71B25 [AT3G26270] or CYP71B4 [AT3G26280] or CYP71B26 [AT3G26290] or CYP71B34 [AT3G26300] or CYP71B35 [AT3G26310] or CYP71B36 [AT3G26320] or PAD3 [AT3G26830] or BR6OX2 [AT3G30180] or CYP71B38 [AT3G44250] or BT2 [AT3G48360] or CYP76G1 [AT3G52970] or CYP71B5 [AT3G53280] or CYP71B30P [AT3G53290] or CYP71B31 [AT3G53300] or CYP94D2 [AT3G56630] or DES-1-LIKE [AT4G04930] or CYP71A19 [AT4G13290] or CYP71A20 [AT4G13310] or CYP705A2 [AT4G15350] or CYP705A3 [AT4G15360] or CYP82C4 [AT4G31940] or FAH1 [AT4G36220] or ROT3 [AT4G36380] or CYP81H1 [AT4G37310] or CYP81D5 [AT4G37320] or CYP81D4 [AT4G37330] or CYP81D3 [AT4G37340] or CYP81D2 [AT4G37360] or CYP81D8 [AT4G37370] or CYP81F3 [AT4G37400] or CYP81F4 [AT4G37410] or CYP91A2 [AT4G37430] or CYP84A4 [AT5G04330] or CYP77A9 [AT5G04630] or CYP77A4 [AT5G04660] or CPD [AT5G05690] or CYP78A7 [AT5G09970] or CYP86B1 [AT5G23190] or CYP71A15 [AT5G24950] or CYP71A14 [AT5G24960] or CYP71B11 [AT5G25120] or CYP71B12 [AT5G25130] or CYP71B13 [AT5G25140] or CYP71B14 [AT5G25180] or CYP81D1 [AT5G36220] or BR6OX1 [AT5G38970] or CYP71A16 [AT5G42590] or CYP96A4 [AT5G52320] or LUT2 [AT5G57030] or CYP81F2 [AT5G57220] or CYP71B10 [AT5G57260] or CYP86A1 [AT5G58860].
- UDP-glucuronate Day → CO2_c Day + UDP-D-xylose Day in the cytosol Day. UDP-glucuronate decarboxylase, no gene assigned.
- UDP-D-xylose Day → 1,4-beta-D-Xylan Day + UDP Day in the cytosol Day. 1,4-beta-D-xylan synthase, no gene assigned.
- (2S)-2-Isopropyl-3-oxosuccinate Day → 4-Methyl-2-oxopentanoate Day + CO2_c Day in the cytosol Day. non enzymatic reaction (spontaneous), no gene assigned.
- ATP_c Day → 3',5'-Cyclic AMP Day + Pyrophosphate_c Day in the cytosol Day. adenylate cyclase, encoded by AT2G11890.
- N6-(delta2-Isopentenyl)-adenosine 5'-monophosphate Day + Oxygen_c Day + Reduced flavoprotein Day → H2O_c Day + Oxidized flavoprotein Day + trans-Zeatin riboside monophosphate Day in the cytosol Day. CYP735A2 (cytochrome P450, family 735, subfamily A, polypeptide 2); oxygen binding  [SP:tr:Q9ZW95_ARATH], encoded by CYP735A2 [AT1G67110] or CYP735A1 [AT5G38450].
- 5-Fluorodeoxyuridine Day + ATP_c Day → 5-Fluorodeoxyuridine monophosphate Day + ADP_c Day in the cytosol Day. thymidine kinase, putative, encoded by TK1a [AT3G07800] or TK1b [AT5G23070].
- 6-Deoxocastasterone Day + Oxygen_c Day → 6alpha-Hydroxy-castasterone Day + H2O_c Day in the cytosol Day. BR6OX2/CYP85A2 (BRASSINOSTEROID-6-OXIDASE 2); monooxygenase/ oxygen binding, encoded by BR6OX2 [AT3G30180] or BR6OX1 [AT5G38970].
- 6alpha-Hydroxy-castasterone Day → Castasterone Day in the cytosol Day. BR6OX2/CYP85A2 (BRASSINOSTEROID-6-OXIDASE 2); monooxygenase/ oxygen binding, encoded by BR6OX2 [AT3G30180] or BR6OX1 [AT5G38970].
- 6-Deoxotyphasterol Day + Oxygen_c Day → H2O_c Day + Typhasterol Day in the cytosol Day. BR6OX2/CYP85A2 (BRASSINOSTEROID-6-OXIDASE 2); monooxygenase/ oxygen binding, encoded by BR6OX2 [AT3G30180] or BR6OX1 [AT5G38970].
- Oxygen_c Day + Phenylboronic acid Day → H2O_c Day + Phenol Day in the cytosol Day. CYP78A8 (cytochrome P450, family 78, subfamily A, polypeptide 8); oxygen binding, encoded by CYP78A8 [AT1G01190] or CYP86A4 [AT1G01600] or CYP77B1 [AT1G11600] or CYP71A18 [AT1G11610] or CYP71B28 [AT1G13090] or CYP71B29 [AT1G13100] or CYP78A5 [AT1G13710] or CYP71A12 [AT2G30750] or CYP71A13 [AT2G30770] or CYP71B16 [AT3G26150] or CYP71B17 [AT3G26160] or CYP71B19 [AT3G26170] or CYP71B21 [AT3G26190] or CYP71B22 [AT3G26200] or CYP71B23 [AT3G26210] or CYP71B3 [AT3G26220] or CYP71B24 [AT3G26230] or CYP71B25 [AT3G26270] or CYP71B4 [AT3G26280] or CYP71B26 [AT3G26290] or CYP71B34 [AT3G26300] or CYP71B35 [AT3G26310] or CYP71B36 [AT3G26320] or PAD3 [AT3G26830] or CYP71B38 [AT3G44250] or BT2 [AT3G48360] or CYP76G1 [AT3G52970] or CYP71B5 [AT3G53280] or CYP71B30P [AT3G53290] or CYP71B31 [AT3G53300] or CYP94D2 [AT3G56630] or CYP71A19 [AT4G13290] or CYP71A20 [AT4G13310] or CYP705A2 [AT4G15350] or CYP705A3 [AT4G15360] or CYP82C4 [AT4G31940] or ROT3 [AT4G36380] or CYP81H1 [AT4G37310] or CYP81D5 [AT4G37320] or CYP81D4 [AT4G37330] or CYP81D3 [AT4G37340] or CYP81D2 [AT4G37360] or CYP81D8 [AT4G37370] or CYP81F3 [AT4G37400] or CYP81F4 [AT4G37410] or CYP91A2 [AT4G37430] or CYP77A9 [AT5G04630] or CYP77A4 [AT5G04660] or CYP78A7 [AT5G09970] or CYP86B1 [AT5G23190] or CYP71A15 [AT5G24950] or CYP71A14 [AT5G24960] or CYP71B11 [AT5G25120] or CYP71B12 [AT5G25130] or CYP71B13 [AT5G25140] or CYP71B14 [AT5G25180] or CYP81D1 [AT5G36220] or CYP71A16 [AT5G42590] or CYP96A4 [AT5G52320] or CYP81F2 [AT5G57220] or CYP71B10 [AT5G57260] or CYP86A1 [AT5G58860].
- Aniline Day + Oxygen_c Day → Catechol Day + NH3_c Day in the cytosol Day. CYP78A8 (cytochrome P450, family 78, subfamily A, polypeptide 8); oxygen binding, encoded by CYP78A8 [AT1G01190] or CYP86A4 [AT1G01600] or CYP77B1 [AT1G11600] or CYP71A18 [AT1G11610] or CYP71B28 [AT1G13090] or CYP71B29 [AT1G13100] or CYP78A5 [AT1G13710] or CYP71A12 [AT2G30750] or CYP71A13 [AT2G30770] or CYP71B16 [AT3G26150] or CYP71B17 [AT3G26160] or CYP71B19 [AT3G26170] or CYP71B21 [AT3G26190] or CYP71B22 [AT3G26200] or CYP71B23 [AT3G26210] or CYP71B3 [AT3G26220] or CYP71B24 [AT3G26230] or CYP71B25 [AT3G26270] or CYP71B4 [AT3G26280] or CYP71B26 [AT3G26290] or CYP71B34 [AT3G26300] or CYP71B35 [AT3G26310] or CYP71B36 [AT3G26320] or PAD3 [AT3G26830] or CYP71B38 [AT3G44250] or BT2 [AT3G48360] or CYP76G1 [AT3G52970] or CYP71B5 [AT3G53280] or CYP71B30P [AT3G53290] or CYP71B31 [AT3G53300] or CYP94D2 [AT3G56630] or CYP71A19 [AT4G13290] or CYP71A20 [AT4G13310] or CYP705A2 [AT4G15350] or CYP705A3 [AT4G15360] or CYP82C4 [AT4G31940] or ROT3 [AT4G36380] or CYP81H1 [AT4G37310] or CYP81D5 [AT4G37320] or CYP81D4 [AT4G37330] or CYP81D3 [AT4G37340] or CYP81D2 [AT4G37360] or CYP81D8 [AT4G37370] or CYP81F3 [AT4G37400] or CYP81F4 [AT4G37410] or CYP91A2 [AT4G37430] or CYP77A9 [AT5G04630] or CYP77A4 [AT5G04660] or CYP78A7 [AT5G09970] or CYP86B1 [AT5G23190] or CYP71A15 [AT5G24950] or CYP71A14 [AT5G24960] or CYP71B11 [AT5G25120] or CYP71B12 [AT5G25130] or CYP71B13 [AT5G25140] or CYP71B14 [AT5G25180] or CYP81D1 [AT5G36220] or CYP71A16 [AT5G42590] or CYP96A4 [AT5G52320] or CYP81F2 [AT5G57220] or CYP71B10 [AT5G57260] or CYP86A1 [AT5G58860].
- Nitrobenzene Day + Oxygen_c Day → Catechol Day + Nitrite_c Day in the cytosol Day. CYP78A8 (cytochrome P450, family 78, subfamily A, polypeptide 8); oxygen binding, encoded by CYP78A8 [AT1G01190] or CYP86A4 [AT1G01600] or CYP77B1 [AT1G11600] or CYP71A18 [AT1G11610] or CYP71B28 [AT1G13090] or CYP71B29 [AT1G13100] or CYP78A5 [AT1G13710] or CYP71A12 [AT2G30750] or CYP71A13 [AT2G30770] or CYP71B16 [AT3G26150] or CYP71B17 [AT3G26160] or CYP71B19 [AT3G26170] or CYP71B21 [AT3G26190] or CYP71B22 [AT3G26200] or CYP71B23 [AT3G26210] or CYP71B3 [AT3G26220] or CYP71B24 [AT3G26230] or CYP71B25 [AT3G26270] or CYP71B4 [AT3G26280] or CYP71B26 [AT3G26290] or CYP71B34 [AT3G26300] or CYP71B35 [AT3G26310] or CYP71B36 [AT3G26320] or PAD3 [AT3G26830] or CYP71B38 [AT3G44250] or BT2 [AT3G48360] or CYP76G1 [AT3G52970] or CYP71B5 [AT3G53280] or CYP71B30P [AT3G53290] or CYP71B31 [AT3G53300] or CYP94D2 [AT3G56630] or CYP71A19 [AT4G13290] or CYP71A20 [AT4G13310] or CYP705A2 [AT4G15350] or CYP705A3 [AT4G15360] or CYP82C4 [AT4G31940] or ROT3 [AT4G36380] or CYP81H1 [AT4G37310] or CYP81D5 [AT4G37320] or CYP81D4 [AT4G37330] or CYP81D3 [AT4G37340] or CYP81D2 [AT4G37360] or CYP81D8 [AT4G37370] or CYP81F3 [AT4G37400] or CYP81F4 [AT4G37410] or CYP91A2 [AT4G37430] or CYP77A9 [AT5G04630] or CYP77A4 [AT5G04660] or CYP78A7 [AT5G09970] or CYP86B1 [AT5G23190] or CYP71A15 [AT5G24950] or CYP71A14 [AT5G24960] or CYP71B11 [AT5G25120] or CYP71B12 [AT5G25130] or CYP71B13 [AT5G25140] or CYP71B14 [AT5G25180] or CYP81D1 [AT5G36220] or CYP71A16 [AT5G42590] or CYP96A4 [AT5G52320] or CYP81F2 [AT5G57220] or CYP71B10 [AT5G57260] or CYP86A1 [AT5G58860].
- Octanoyl-[acp] Day + 2 S-Adenosyl-L-methionine Day → 2 5'-Deoxyadenosine Day + 2 L-Methionine Day + Lipoyl-[acp] Day in the cytosol Day. LIP1 (LIPOIC ACID SYNTHASE 1); lipoic acid synthase, encoded by LIP1 [AT2G20860] or AT5G08415.
- Apoprotein Day + Lipoyl-[acp] Day → Protein N6-(lipoyl)lysine Day in the cytosol Day. LIP2 (LIPOYLTRANSFERASE 2), encoded by LIP2 [AT1G04640] or AT4G31050.
- 2 Ferricytochrome c Night + L-Galactono-1,4-lactone Night → 2 Ferrocytochrome c Night + Ascorbate_c Night in the cytosol Night. L-galactono-1,4-lactone dehydrogenase, putative, no gene assigned.
- 2 Monodehydroascorbate_c Night ⇌ Ascorbate_c Night + L-Dehydroascorbate_c Night in the cytosol Night. non enzymatic reaction, no gene assigned.
- Ascorbate_c Night + 2 Ferricytochrome c Night → 2 Ferrocytochrome c Night + 2 H+_c Night + L-Dehydroascorbate_c Night in the cytosol Night. ATGLDH (L-GALACTONO-1,4-LACTONE DEHYDOROGENASE); FAD binding / catalytic/ oxidoreductase, no gene assigned.
- 2-Hexaprenyl-3-methyl-5-hydroxy-6-methoxy-1,4-benzoquinone Night + S-Adenosyl-L-methionine Night → S-Adenosyl-L-homocysteine Night + Ubiquinone_c Night in the cytosol Night. hexaprenyldihydroxybenzoate methyltransferase, no gene assigned.
- Uroporphyrinogen III Night + 2 S-Adenosyl-L-methionine Night → Precorrin 2 Night + 2 S-Adenosyl-L-homocysteine Night in the cytosol Night. urophorphyrin III methylase (gb|AAB92676.1), no gene assigned.
- Uroporphyrinogen III Night → Coproporphyrinogen III Night + 4 CO2_c Night in the cytosol Night. uroporphyrinogen decarboxylase, putative / UPD, putative, no gene assigned.
- Coproporphyrinogen III Night + 2 S-Adenosyl-L-methionine Night → 2 5'-Deoxyadenosine Night + 2 CO2_c Night + 2 L-Methionine Night + Protoporphyrinogen IX Night in the cytosol Night. coproporphyrinogen oxidase - related, no gene assigned.
- (S)-2,3-Epoxysqualene Night → Lanosterol Night in the cytosol Night. lupeol synthase (LUP1) / 2,3-oxidosqualene-triterpenoid cyclase, no gene assigned.
- (S)-2,3-Epoxysqualene Night → Cycloartenol Night in the cytosol Night. lupeol synthase, putative / 2,3-oxidosqualene-triterpenoid cyclase, putative, no gene assigned.
- Cycloartenol Night + S-Adenosyl-L-methionine Night → 24-Methylenecycloartanol Night + S-Adenosyl-L-homocysteine Night in the cytosol Night. SMT1 (STEROL METHYLTRANSFERASE 1), no gene assigned.
- 2-Methyl-4-amino-5-hydroxymethylpyrimidine diphosphate Night + 4-Methyl-5-(2-phosphoethyl)-thiazole Night → Pyrophosphate_c Night + Thiamin monophosphate Night in the cytosol Night. thiamin biosynthesis protein, putative, no gene assigned.
- ATP_c Night + L-Leucine Night + tRNA(Leu)_c Night → AMP_c Night + L-Leucyl-tRNA(Leu)_c Night + Pyrophosphate_c Night in the cytosol Night. tRNA synthetase class I (I, L, M and V) family protein, no gene assigned.
- ATP_c Night + L-Tryptophan Night + tRNA(Trp)_c Night → AMP_c Night + L-Tryptophanyl-tRNA(Trp)_c Night + Pyrophosphate_c Night in the cytosol Night. tRNA synthetase class I (W and Y) family protein, no gene assigned.
- ATP_c Night + L-Valine Night + tRNA(Val)_c Night → AMP_c Night + L-Valyl-tRNA(Val)_c Night + Pyrophosphate_c Night in the cytosol Night. valyl-tRNA synthetase / valine--tRNA ligase (VALRS), no gene assigned.
- N-Methyltyramine Night + S-Adenosyl-L-methionine Night → Hordenine Night + S-Adenosyl-L-homocysteine Night in the cytosol Night. protein arginine N-methyltransferase family protein, no gene assigned.
- Magnesium protoporphyrin Night + S-Adenosyl-L-methionine Night → Magnesium protoporphyrin monomethyl ester Night + S-Adenosyl-L-homocysteine Night in the cytosol Night. magnesium-protoporphyrin O-methyltransferase, putative / magnesium-protoporphyrin IX methyltransferase, putative, no gene assigned.
- 5-(2-Hydroxyethyl)-4-methylthiazole Night + ATP_c Night → 4-Methyl-5-(2-phosphoethyl)-thiazole Night + ADP_c Night in the cytosol Night. hydroxyethylthiazole kinase family protein, no gene assigned.
- 4-Amino-2-methyl-5-phosphomethylpyrimidine Night + ATP_c Night → 2-Methyl-4-amino-5-hydroxymethylpyrimidine diphosphate Night + ADP_c Night in the cytosol Night. thiamin biosynthesis protein, putative, no gene assigned.
- 3-Hexaprenyl-4,5-dihydroxybenzoate Night + S-Adenosyl-L-methionine Night → 3-Hexaprenyl-4-hydroxy-5-methoxybenzoate Night + S-Adenosyl-L-homocysteine Night in the cytosol Night. hexaprenyldihydroxybenzoate methyltransferase, no gene assigned.
- 2-Hydroxyestradiol-17beta Night + S-Adenosyl-L-methionine Night → 2-Methoxyestradiol-17beta Night + S-Adenosyl-L-homocysteine Night in the cytosol Night. protein arginine N-methyltransferase family protein, no gene assigned.
- S-Adenosyl-L-methionine Night + Selenomethionine Night → Se-Methylselenomethionine Night + S-Adenosyl-L-homocysteine Night in the cytosol Night. methionine S-methyltransferase (gb|AAD49574.1), no gene assigned.
- ATP_c Night + Selenomethionine Night + tRNA(Met)_c Night → Selenomethionyl-tRNA(Met) Night + AMP_c Night + Pyrophosphate_c Night in the cytosol Night. methionyl-tRNA synthetase / methionine--tRNA ligase / MetRS (cpMetRS), no gene assigned.
- DNA cytosine Night + S-Adenosyl-L-methionine Night → DNA 5-methylcytosine Night + S-Adenosyl-L-homocysteine Night in the cytosol Night. DNA (cytosine-5-)-methyltransferase, putative, no gene assigned.
- 2-Octaprenyl-6-methoxy-1,4-benzoquinone Night + S-Adenosyl-L-methionine Night → 2-Octaprenyl-3-methyl-6-methoxy-1,4-benzoquinone Night + S-Adenosyl-L-homocysteine Night in the cytosol Night. UbiE/COQ5 methyltransferase family protein, no gene assigned.
- Kaempferol Night + S-Adenosyl-L-methionine Night → 3-Methoxyapigenin Night + S-Adenosyl-L-homocysteine Night in the cytosol Night. O-methyltransferase 1, no gene assigned.
- 1D-myo-Inositol 1,3,4,5,6-pentakisphosphate Night + ATP_c Night → myo-Inositol hexakisphosphate Night + ADP_c Night in the cytosol Night. protein kinase (ADK1), no gene assigned.
- Alkylphosphonate Night + Phenol Night → Alkane Night + Phenolic phosphate Night in the cytosol Night. protein kinase (ADK1), no gene assigned.
- 4-(Cytidine 5'-diphospho)-2-C-methyl-D-erythritol Night + ATP_c Night → 2-Phospho-4-(cytidine 5'-diphospho)-2-C-methyl-D-erythritol Night + ADP_c Night in the cytosol Night. 4-diphosphocytidyl-2-C-methyl-D-erythritol kinase (CMK) (CDPMEK), no gene assigned.
- Pinocarveol Night → Pinocarvone Night + H+_c Night in the cytosol Night. ketose-bisphosphate aldolase class-II family protein, no gene assigned.
- Lycopene Night → delta-Carotene Night in the cytosol Night. lycopene epsilon cyclase, no gene assigned.
- UDP-glucuronate Night → UDP-D-xylose Night + CO2_c Night in the cytosol Night. UDP-glucuronate decarboxylase, no gene assigned.
- UDP-D-xylose Night → 1,4-beta-D-Xylan Night + UDP Night in the cytosol Night. 1,4-beta-D-xylan synthase, no gene assigned.
- (2S)-2-Isopropyl-3-oxosuccinate Night → 4-Methyl-2-oxopentanoate Night + CO2_c Night in the cytosol Night. non enzymatic reaction (spontaneous), no gene assigned.
- ATP_c Night → 3',5'-Cyclic AMP Night + Pyrophosphate_c Night in the cytosol Night. adenylate cyclase, no gene assigned.
- N6-(delta2-Isopentenyl)-adenosine 5'-monophosphate Night + Oxygen_c Night + Reduced flavoprotein Night → trans-Zeatin riboside monophosphate Night + H2O_c Night + Oxidized flavoprotein Night in the cytosol Night. CYP735A2 (cytochrome P450, family 735, subfamily A, polypeptide 2); oxygen binding  [SP:tr:Q9ZW95_ARATH], no gene assigned.
- 5-Fluorodeoxyuridine Night + ATP_c Night → 5-Fluorodeoxyuridine monophosphate Night + ADP_c Night in the cytosol Night. thymidine kinase, putative, no gene assigned.
- 6-Deoxocastasterone Night + Oxygen_c Night → 6alpha-Hydroxy-castasterone Night + H2O_c Night in the cytosol Night. BR6OX2/CYP85A2 (BRASSINOSTEROID-6-OXIDASE 2); monooxygenase/ oxygen binding, no gene assigned.
- 6alpha-Hydroxy-castasterone Night → Castasterone Night in the cytosol Night. BR6OX2/CYP85A2 (BRASSINOSTEROID-6-OXIDASE 2); monooxygenase/ oxygen binding, no gene assigned.
- 6-Deoxotyphasterol Night + Oxygen_c Night → Typhasterol Night + H2O_c Night in the cytosol Night. BR6OX2/CYP85A2 (BRASSINOSTEROID-6-OXIDASE 2); monooxygenase/ oxygen binding, no gene assigned.
- Phenylboronic acid Night + Oxygen_c Night → H2O_c Night + Phenol Night in the cytosol Night. CYP78A8 (cytochrome P450, family 78, subfamily A, polypeptide 8); oxygen binding, no gene assigned.
- Aniline Night + Oxygen_c Night → Catechol Night + NH3_c Night in the cytosol Night. CYP78A8 (cytochrome P450, family 78, subfamily A, polypeptide 8); oxygen binding, no gene assigned.
- Nitrobenzene Night + Oxygen_c Night → Catechol Night + Nitrite_c Night in the cytosol Night. CYP78A8 (cytochrome P450, family 78, subfamily A, polypeptide 8); oxygen binding, no gene assigned.
- Octanoyl-[acp] Night + 2 S-Adenosyl-L-methionine Night → Lipoyl-[acp] Night + 2 5'-Deoxyadenosine Night + 2 L-Methionine Night in the cytosol Night. LIP1 (LIPOIC ACID SYNTHASE 1); lipoic acid synthase, no gene assigned.
- Apoprotein Night + Lipoyl-[acp] Night → Protein N6-(lipoyl)lysine Night in the cytosol Night. LIP2 (LIPOYLTRANSFERASE 2), no gene assigned.
- 0.04 4-Coumaryl alcohol_biomass Day [biomass Day] + 0.0029 ATP_biomass Day [biomass Day] + 30 ATP_c Day [cytosol Day] + 0.0033 CTP_biomass Day [biomass Day] + 0.305 Cellulose_biomass Day [biomass Day] + 0.048 Coniferyl alcohol_biomass Day [biomass Day] + 0.282 D-Xylose_biomass Day [biomass Day] + 0.0039 GTP_biomass Day [biomass Day] + 0.053 Glucose_biomass Day [biomass Day] + 0.14 Glycine_biomass Day [biomass Day] + 0.026 Hexadecanoic acid_biomass Day [biomass Day] + 0.107 L-Alanine_biomass Day [biomass Day] + 0.39 L-Asparagine_biomass Day [biomass Day] + 0.162 L-Aspartate_biomass Day [biomass Day] + 0.024 L-Cysteine_biomass Day [biomass Day] + 0.39 L-Glutamate_biomass Day [biomass Day] + 0.35 L-Glutamine_biomass Day [biomass Day] + 0.06 L-Isoleucine_biomass Day [biomass Day] + 0.14 L-Leucine_biomass Day [biomass Day] + 0.001 L-Lysine_biomass Day [biomass Day] + 0.002 L-Methionine_biomass Day [biomass Day] + 0.08 L-Phenylalanine_biomass Day [biomass Day] + 0.01 L-Proline_biomass Day [biomass Day] + 0.21 L-Serine_biomass Day [biomass Day] + 0.086 L-Threonine_biomass Day [biomass Day] + 0.04 L-Tryptophan_biomass Day [biomass Day] + 0.03 L-Tyrosine_biomass Day [biomass Day] + 0.1 L-Valine_biomass Day [biomass Day] + 0.056 Sinapyl alcohol_biomass Day [biomass Day] + 0.265 Starch_biomass Day [biomass Day] + 0.096 Sucrose_biomass Day [biomass Day] + 0.0029 UTP_biomass Day [biomass Day] + 0.053 beta-D-Fructose_biomass Day [biomass Day] + 0.0027 dATP_biomass Day [biomass Day] + 0.0019 dCTP_biomass Day [biomass Day] + 0.0017 dGTP_biomass Day [biomass Day] + 0.0028 dTTP_biomass Day [biomass Day] + 0.04 4-Coumaryl alcohol_biomass Night [biomass Night] + 0.0029 ATP_biomass Night [biomass Night] + 30 ATP_c Night [cytosol Night] + 0.0033 CTP_biomass Night [biomass Night] + 0.305 Cellulose_biomass Night [biomass Night] + 0.048 Coniferyl alcohol_biomass Night [biomass Night] + 0.282 D-Xylose_biomass Night [biomass Night] + 0.0039 GTP_biomass Night [biomass Night] + 0.053 Glucose_biomass Night [biomass Night] + 0.14 Glycine_biomass Night [biomass Night] + 0.026 Hexadecanoic acid_biomass Night [biomass Night] + 0.107 L-Alanine_biomass Night [biomass Night] + 0.39 L-Asparagine_biomass Night [biomass Night] + 0.162 L-Aspartate_biomass Night [biomass Night] + 0.024 L-Cysteine_biomass Night [biomass Night] + 0.39 L-Glutamate_biomass Night [biomass Night] + 0.35 L-Glutamine_biomass Night [biomass Night] + 0.06 L-Isoleucine_biomass Night [biomass Night] + 0.14 L-Leucine_biomass Night [biomass Night] + 0.001 L-Lysine_biomass Night [biomass Night] + 0.002 L-Methionine_biomass Night [biomass Night] + 0.08 L-Phenylalanine_biomass Night [biomass Night] + 0.01 L-Proline_biomass Night [biomass Night] + 0.21 L-Serine_biomass Night [biomass Night] + 0.086 L-Threonine_biomass Night [biomass Night] + 0.04 L-Tryptophan_biomass Night [biomass Night] + 0.03 L-Tyrosine_biomass Night [biomass Night] + 0.1 L-Valine_biomass Night [biomass Night] + 0.056 Sinapyl alcohol_biomass Night [biomass Night] + 0.265 Starch_biomass Night [biomass Night] + 0.096 Sucrose_biomass Night [biomass Night] + 0.0029 UTP_biomass Night [biomass Night] + 0.053 beta-D-Fructose_biomass Night [biomass Night] + 0.0027 dATP_biomass Night [biomass Night] + 0.0019 dCTP_biomass Night [biomass Night] + 0.0017 dGTP_biomass Night [biomass Night] + 0.0028 dTTP_biomass Night [biomass Night] → 30 ADP_c Day [cytosol Day] + 30 Orthophosphate_c Day [cytosol Day] + 30 ADP_c Night [cytosol Night] + 30 Orthophosphate_c Night [cytosol Night]. Total Biomass Reaction, no gene assigned.